L-cysteine biosynthesis I in Phycisphaera mikurensis
Subsystem of Phycisphaera-mikurensis (paromita98/RECONSTRUCTION-OF-GENOME-SCALE-METABOLIC-MODEL), a genome-scale metabolic model of Phycisphaera mikurensis. It holds 6 reactions and 2 genes.

1. acetyl-CoA:L-serine O-acetyltransferase, EC 2.3.1.30
   Acetyl-CoA + L-Serine => CoA + O-Acetyl-L-serine  (cytosol)

2. O3-acetyl-L-serine:hydrogen-sulfide 2-amino-2-carboxyethyltransferase, EC 2.5.1.47
   O-Acetyl-L-serine + H2S => Acetate + L-Cysteine  (cytosol)
   Genes: NC_017080_1_234616_235521

3. O3-Acetyl-L-serine acetate-lyase (adding hydrogen sulfide), EC 2.5.1.47
   O-Acetyl-L-serine + H2S2O3 <=> H+ + Acetate + S-sulfocysteine  (cytosol)
   Genes: NC_017080_1_234616_235521

4. cysteine synthase (Selenide), EC 2.5.1.47
   O-Acetyl-L-serine + Selenide <=> H+ + Acetate + L-Selenocysteine  (cytosol)
   Genes: NC_017080_1_234616_235521

5. O3-Acetyl-L-serine acetate-lyase (adding hydrogen sulfide), EC 2.5.1.47
   O-Acetyl-L-serine + Selenide => H+ + Acetate + Selenocysteine  (cytosol)
   Genes: NC_017080_1_234616_235521

6. O3-acetyl-L-serine:thiosulfate 2-amino-2-carboxyethyltransferase (reducing, L-cysteine-forming), EC 2.5.1.49
   O-Acetyl-L-serine + H2S2O3 + trdrd => H+ + Acetate + L-Cysteine + Sulfite + trdox  (cytosol)
   Genes: NC_017080_1_234616_235521 or NC_017080_1_2502710_2501427